Membrane Lipid Metabolism in an organism or community that the file does not name
Subsystem of model (lightning-sagar/NRNB_demo), a genome-scale metabolic model of an organism or community that the file does not name. It holds 54 reactions and 16 genes.
The model file names no subsystems; reactions are grouped by the subsystem or pathway that their identifiers have in BiGG, VMH, KEGG or MetaCyc, so a group may be only a fragment of its pathway.

1. Acyl-CoA dehydrogenase (octadecanoyl-CoA) (ACOAD8f)
   Flavin adenine dinucleotide oxidized + Stearoyl-CoA (n-C18:0CoA) ⇌ Flavin adenine dinucleotide reduced + Trans-Octadec-2-enoyl-CoA  (cytosol)
   Genes: NC_000913_3_212

2. 3-cis-2-trans-enoyl-CoA isomerase (CTECOAI8), EC 5.3.3.8
   Octadecenoyl-CoA (n-C18:1CoA) ⇌ Trans-Octadec-2-enoyl-CoA  (cytosol)
   Genes: NC_000913_3_3767

3. 3-hydroxyacyl-CoA dehydratase (3-hydroxyoctadecanoyl-CoA) (ECOAH8), EC 4.2.1.134, 4.2.1.17
   (S)-3-Hydroxyoctadecanoyl-CoA ⇌ H2O + Trans-Octadec-2-enoyl-CoA  (cytosol)
   Genes: NC_000913_3_2311 or NC_000913_3_3767

4. 3-cis-2-trans-enoyl-CoA isomerase (CTECOAI6), EC 5.3.3.8
   Tetradecenoyl-CoA (n-C14:1CoA) ⇌ Trans-Tetradec-2-enoyl-CoA  (cytosol)
   Genes: NC_000913_3_3767

5. Acyl-CoA dehydrogenase (tetradecanoyl-CoA) (ACOAD6f), EC 1.3.3.6, 1.3.8.7, 1.3.8.8, 1.3.8.9, 1.3.99.-, 1.3.99.3
   Flavin adenine dinucleotide oxidized + Tetradecanoyl-CoA (n-C14:0CoA) ⇌ Flavin adenine dinucleotide reduced + Trans-Tetradec-2-enoyl-CoA  (cytosol)
   Genes: NC_000913_3_212

6. 3-hydroxyacyl-CoA dehydratase (3-hydroxytetradecanoyl-CoA) (ECOAH6), EC 4.2.1.17, 4.2.1.74
   (S)-3-Hydroxytetradecanoyl-CoA ⇌ H2O + Trans-Tetradec-2-enoyl-CoA  (cytosol)
   Genes: NC_000913_3_2311 or NC_000913_3_3767

7. 3-cis-2-trans-enoyl-CoA isomerase (CTECOAI7), EC 5.3.3.8
   Hexadecenoyl-CoA (n-C16:1CoA) ⇌ Trans-Hexadec-2-enoyl-CoA  (cytosol)
   Genes: NC_000913_3_3767

8. Acyl-CoA dehydrogenase (hexadecanoyl-CoA) (ACOAD7f), EC 1.3.3.6, 1.3.8.7, 1.3.8.8, 1.3.8.9, 1.3.99.-, 1.3.99.3
   Flavin adenine dinucleotide oxidized + Palmitoyl-CoA (n-C16:0CoA) ⇌ Flavin adenine dinucleotide reduced + Trans-Hexadec-2-enoyl-CoA  (cytosol)
   Genes: NC_000913_3_212

9. 3-hydroxyacyl-CoA dehydratase (3-hydroxyhexadecanoyl-CoA) (ECOAH7), EC 4.2.1.17, 4.2.1.74
   (S)-3-Hydroxyhexadecanoyl-CoA ⇌ H2O + Trans-Hexadec-2-enoyl-CoA  (cytosol)
   Genes: NC_000913_3_2311 or NC_000913_3_3767

10. 3-ketoacyl-CoA thiolase (ACACT10)
   3-Oxododecanoyl-CoA + Coenzyme A → Acetyl-CoA + Decanoyl-CoA (n-C10:0CoA)  (cytosol)
   Genes: NC_000913_3_2312 or NC_000913_3_3766

11. Acetyl-CoA C-acetyltransferase (ACACT1r), EC 2.3.1.9
   2 Acetyl-CoA ⇌ Acetoacetyl-CoA + Coenzyme A  (cytosol)
   Genes: NC_000913_3_2191 or NC_000913_3_2312 or NC_000913_3_3766

12. 3-hydroxyacyl-CoA dehydrogenase (acetoacetyl-CoA) (HACD1), EC 1.1.1.35
   Acetoacetyl-CoA + H+ + Nicotinamide adenine dinucleotide - reduced ⇌ (S)-3-Hydroxybutanoyl-CoA + Nicotinamide adenine dinucleotide  (cytosol)
   Genes: NC_000913_3_2311 or NC_000913_3_3767

13. 3-hydroxyacyl-CoA dehydratase (3-hydroxybutanoyl-CoA) (ECOAH1), EC 4.2.1.150, 4.2.1.17, 4.2.1.55
   (S)-3-Hydroxybutanoyl-CoA ⇌ Crotonoyl-CoA + H2O  (cytosol)
   Genes: NC_000913_3_2311 or NC_000913_3_3767

14. Acyl-CoA dehydrogenase (butanoyl-CoA) (ACOAD1fr)
   Crotonoyl-CoA + Flavin adenine dinucleotide reduced → Butanoyl-CoA + Flavin adenine dinucleotide oxidized  (cytosol)
   Genes: NC_000913_3_1672 or NC_000913_3_1675 or NC_000913_3_1676

15. Acetyl-CoA C-acyltransferase (butanoyl-CoA) (r) (ACACT2r), EC 2.3.1.16, 2.3.1.9
   Acetyl-CoA + Butanoyl-CoA ⇌ 3-Oxohexanoyl-CoA + Coenzyme A  (cytosol)
   Genes: NC_000913_3_2312 or NC_000913_3_3766

16. 3-ketoacyl-CoA thiolase (ACACT11)
   3-Oxohexanoyl-CoA + Coenzyme A → Acetyl-CoA + Butanoyl-CoA  (cytosol)
   Genes: NC_000913_3_2312 or NC_000913_3_3766

17. Acetyl-CoA C-acyltransferase (hexanoyl-CoA) (r) (ACACT3r), EC 2.3.1.9
   Acetyl-CoA + Hexanoyl-CoA (n-C6:0CoA) ⇌ 3-Oxooctanoyl-CoA + Coenzyme A  (cytosol)
   Genes: NC_000913_3_2312 or NC_000913_3_3766

18. 3-ketoacyl-CoA thiolase (ACACT8)
   3-Oxooctanoyl-CoA + Coenzyme A → Acetyl-CoA + Hexanoyl-CoA (n-C6:0CoA)  (cytosol)
   Genes: NC_000913_3_2312 or NC_000913_3_3766

19. Acetyl-CoA C-acyltransferase (octanoyl-CoA) (r) (ACACT4r), EC 2.3.1.16, 2.3.1.9
   Acetyl-CoA + Octanoyl-CoA (n-C8:0CoA) ⇌ 3-Oxodecanoyl-CoA + Coenzyme A  (cytosol)
   Genes: NC_000913_3_2312 or NC_000913_3_3766

20. 3-ketoacyl-CoA thiolase (ACACT13)
   3-Oxodecanoyl-CoA + Coenzyme A → Acetyl-CoA + Octanoyl-CoA (n-C8:0CoA)  (cytosol)
   Genes: NC_000913_3_2312 or NC_000913_3_3766

21. Acetyl-CoA C-acyltransferase (decanoyl-CoA) (r) (ACACT5r), EC 2.3.1.9
   Acetyl-CoA + Decanoyl-CoA (n-C10:0CoA) ⇌ 3-Oxododecanoyl-CoA + Coenzyme A  (cytosol)
   Genes: NC_000913_3_2312 or NC_000913_3_3766

22. 3-hydroxyacyl-CoA dehydrogenase (3-oxododecanoyl-CoA) (HACD5), EC 1.1.1.211, 1.1.1.35
   3-Oxododecanoyl-CoA + H+ + Nicotinamide adenine dinucleotide - reduced ⇌ (S)-3-Hydroxydodecanoyl-CoA + Nicotinamide adenine dinucleotide  (cytosol)
   Genes: NC_000913_3_2311 or NC_000913_3_3767

23. 3-hydroxyacyl-CoA dehydratase (3-hydroxydodecanoyl-CoA) (ECOAH5), EC 4.2.1.17, 4.2.1.74
   (S)-3-Hydroxydodecanoyl-CoA ⇌ Trans-Dodec-2-enoyl-CoA + H2O  (cytosol)
   Genes: NC_000913_3_2311 or NC_000913_3_3767

24. Acyl-CoA dehydrogenase (dodecanoyl-CoA) (ACOAD5f), EC 1.3.3.6, 1.3.8.7, 1.3.8.8, 1.3.99.-, 1.3.99.3
   Dodecanoyl-CoA (n-C12:0CoA) + Flavin adenine dinucleotide oxidized ⇌ Trans-Dodec-2-enoyl-CoA + Flavin adenine dinucleotide reduced  (cytosol)
   Genes: NC_000913_3_212

25. 3-hydroxyacyl-CoA dehydrogenase (3-oxododecanoyl-CoA) (HACD5i), EC 1.1.1.211, 1.1.1.35
   (S)-3-Hydroxydodecanoyl-CoA + Nicotinamide adenine dinucleotide → 3-Oxododecanoyl-CoA + H+ + Nicotinamide adenine dinucleotide - reduced  (cytosol)
   Genes: NC_000913_3_2311 or NC_000913_3_3767

26. Acetyl-CoA C-acyltransferase (dodecanoyl-CoA) (r) (ACACT6r), EC 2.3.1.16, 2.3.1.9
   Acetyl-CoA + Dodecanoyl-CoA (n-C12:0CoA) ⇌ 3-Oxotetradecanoyl-CoA + Coenzyme A  (cytosol)
   Genes: NC_000913_3_2312 or NC_000913_3_3766

27. 3-ketoacyl-CoA thiolase (ACACT9)
   3-Oxotetradecanoyl-CoA + Coenzyme A → Acetyl-CoA + Dodecanoyl-CoA (n-C12:0CoA)  (cytosol)
   Genes: NC_000913_3_2312 or NC_000913_3_3766

28. Acetyl-CoA C-acyltransferase (tetradecanoyl-CoA) (r) (ACACT7r), EC 2.3.1.155, 2.3.1.16, 2.3.1.9
   Acetyl-CoA + Tetradecanoyl-CoA (n-C14:0CoA) ⇌ 3-Oxohexadecanoyl-CoA + Coenzyme A  (cytosol)
   Genes: NC_000913_3_2312 or NC_000913_3_3766

29. 3-ketoacyl-CoA thiolase (ACACT12)
   3-Oxohexadecanoyl-CoA + Coenzyme A → Acetyl-CoA + Tetradecanoyl-CoA (n-C14:0CoA)  (cytosol)
   Genes: NC_000913_3_2312 or NC_000913_3_3766

30. Acetyl-CoA acyltransferase (hexadecanoyl-CoA), (r) (ACACT8r)
   3-Oxooctadecanoyl-CoA + Coenzyme A ⇌ Acetyl-CoA + Palmitoyl-CoA (n-C16:0CoA)  (cytosol)
   Genes: NC_000913_3_2312 or NC_000913_3_3766

31. Acetyl-CoA carboxylase (ACCOAC), EC 6.4.1.2
   Acetyl-CoA + ATP + Bicarbonate → ADP + H+ + Malonyl CoA + Phosphate  (cytosol)
   Genes: (NC_000913_3_180 and NC_000913_3_3188) or (NC_000913_3_180 and NC_000913_3_2286 and NC_000913_3_3188) or (NC_000913_3_180 and NC_000913_3_2286 and NC_000913_3_3187 and NC_000913_3_3188)

32. Malonyl-CoA-ACP transacylase (MCOATA), EC 2.3.1.-, 2.3.1.0, 2.3.1.39, 2.3.1.85, 2.3.1.86
   Acyl carrier protein + Malonyl CoA ⇌ Coenzyme A + Malonyl-[acyl-carrier protein]  (cytosol)
   Genes: NC_000913_3_1064 and NC_000913_3_1066

33. Acetyl-CoA:oxalate CoA-transferase (ACOXT)
   Acetyl-CoA + Oxalate ⇌ Acetate + Oxalyl-CoA  (cytosol)
   Genes: NC_000913_3_2340

34. 3-hydroxyacyl-CoA dehydrogenase (3-oxohexadecanoyl-CoA) (HACD7), EC 1.1.1.211, 1.1.1.35
   3-Oxohexadecanoyl-CoA + H+ + Nicotinamide adenine dinucleotide - reduced ⇌ (S)-3-Hydroxyhexadecanoyl-CoA + Nicotinamide adenine dinucleotide  (cytosol)
   Genes: NC_000913_3_2311 or NC_000913_3_3767

35. 3-hydroxyacyl-CoA dehydrogenase (3-oxohexadecanoyl-CoA) (HACD7i), EC 1.1.1.211, 1.1.1.35
   (S)-3-Hydroxyhexadecanoyl-CoA + Nicotinamide adenine dinucleotide → 3-Oxohexadecanoyl-CoA + H+ + Nicotinamide adenine dinucleotide - reduced  (cytosol)
   Genes: NC_000913_3_2311 or NC_000913_3_3767

36. 3-hydroxyacyl-CoA dehydrogenase (3-oxotetradecanoyl-CoA) (HACD6), EC 1.1.1.211, 1.1.1.35
   3-Oxotetradecanoyl-CoA + H+ + Nicotinamide adenine dinucleotide - reduced ⇌ (S)-3-Hydroxytetradecanoyl-CoA + Nicotinamide adenine dinucleotide  (cytosol)
   Genes: NC_000913_3_2311 or NC_000913_3_3767

37. 3-hydroxyacyl-CoA dehydrogenase (3-oxotetradecanoyl-CoA) (HACD6i), EC 1.1.1.211, 1.1.1.35
   (S)-3-Hydroxytetradecanoyl-CoA + Nicotinamide adenine dinucleotide → 3-Oxotetradecanoyl-CoA + H+ + Nicotinamide adenine dinucleotide - reduced  (cytosol)
   Genes: NC_000913_3_2311 or NC_000913_3_3767

38. Acyl-CoA dehydrogenase (octanoyl-CoA) (ACOAD3f), EC 1.3.3.6, 1.3.8.7, 1.3.8.8, 1.3.99.-, 1.3.99.3
   Flavin adenine dinucleotide oxidized + Octanoyl-CoA (n-C8:0CoA) ⇌ Flavin adenine dinucleotide reduced + Trans-Oct-2-enoyl-CoA  (cytosol)
   Genes: NC_000913_3_212

39. 3-hydroxyacyl-CoA dehydratase (3-hydroxyoctanoyl-CoA) (ECOAH3), EC 4.2.1.17, 4.2.1.74
   (S)-3-Hydroxyoctanoyl-CoA ⇌ H2O + Trans-Oct-2-enoyl-CoA  (cytosol)
   Genes: NC_000913_3_2311 or NC_000913_3_3767

40. 3-hydroxyacyl-CoA dehydrogenase (3-oxodecanoyl-CoA) (HACD4), EC 1.1.1.211, 1.1.1.35
   3-Oxodecanoyl-CoA + H+ + Nicotinamide adenine dinucleotide - reduced ⇌ (S)-3-Hydroxydecanoyl-CoA + Nicotinamide adenine dinucleotide  (cytosol)
   Genes: NC_000913_3_2311 or NC_000913_3_3767

41. 3-hydroxyacyl-CoA dehydratase (3-hydroxydecanoyl-CoA) (ECOAH4), EC 4.2.1.17, 4.2.1.74
   (S)-3-Hydroxydecanoyl-CoA ⇌ Trans-Dec-2-enoyl-CoA + H2O  (cytosol)
   Genes: NC_000913_3_2311 or NC_000913_3_3767

42. Acyl-CoA dehydrogenase (decanoyl-CoA) (ACOAD4f), EC 1.3.99.3
   Decanoyl-CoA (n-C10:0CoA) + Flavin adenine dinucleotide oxidized ⇌ Trans-Dec-2-enoyl-CoA + Flavin adenine dinucleotide reduced  (cytosol)
   Genes: NC_000913_3_212

43. 3-hydroxyacyl-CoA dehydrogenase (3-oxodecanoyl-CoA) (HACD4i), EC 1.1.1.211, 1.1.1.35
   (S)-3-Hydroxydecanoyl-CoA + Nicotinamide adenine dinucleotide → 3-Oxodecanoyl-CoA + H+ + Nicotinamide adenine dinucleotide - reduced  (cytosol)
   Genes: NC_000913_3_2311 or NC_000913_3_3767

44. Acyl-CoA dehydrogenase (hexanoyl-CoA) (ACOAD2f), EC 1.3.99.3
   Flavin adenine dinucleotide oxidized + Hexanoyl-CoA (n-C6:0CoA) ⇌ Flavin adenine dinucleotide reduced + Trans-Hex-2-enoyl-CoA  (cytosol)
   Genes: NC_000913_3_212

45. 3-hydroxyacyl-CoA dehydratase (3-hydroxyhexanoyl-CoA) (ECOAH2), EC 4.2.1.17, 4.2.1.74
   (S)-3-Hydroxyhexanoyl-CoA ⇌ H2O + Trans-Hex-2-enoyl-CoA  (cytosol)
   Genes: NC_000913_3_2311 or NC_000913_3_3767

46. 3-hydroxyacyl-CoA dehydrogenase (3-oxooctanoyl-CoA) (HACD3), EC 1.1.1.211, 1.1.1.35
   3-Oxooctanoyl-CoA + H+ + Nicotinamide adenine dinucleotide - reduced ⇌ (S)-3-Hydroxyoctanoyl-CoA + Nicotinamide adenine dinucleotide  (cytosol)
   Genes: NC_000913_3_2311 or NC_000913_3_3767

47. 3-hydroxyacyl-CoA dehydrogenase (3-oxooctanoyl-CoA) (HACD3i), EC 1.1.1.211, 1.1.1.35
   (S)-3-Hydroxyoctanoyl-CoA + Nicotinamide adenine dinucleotide → 3-Oxooctanoyl-CoA + H+ + Nicotinamide adenine dinucleotide - reduced  (cytosol)
   Genes: NC_000913_3_2311 or NC_000913_3_3767

48. Acyl-CoA dehydrogenase (butanoyl-CoA) (ACOAD1f), EC 1.3.3.6, 1.3.8.1, 1.3.8.7, 1.3.99.-, 1.3.99.3
   Butanoyl-CoA + Flavin adenine dinucleotide oxidized → Crotonoyl-CoA + Flavin adenine dinucleotide reduced  (cytosol)
   Genes: NC_000913_3_212

49. 3-hydroxyacyl-CoA dehydrogenase (3-oxohexanoyl-CoA) (HACD2), EC 1.1.1.211, 1.1.1.35
   3-Oxohexanoyl-CoA + H+ + Nicotinamide adenine dinucleotide - reduced ⇌ (S)-3-Hydroxyhexanoyl-CoA + Nicotinamide adenine dinucleotide  (cytosol)
   Genes: NC_000913_3_2311 or NC_000913_3_3767

50. 3-hydroxyacyl-CoA dehydrogenase (3-oxohexanoyl-CoA) (HACD2i), EC 1.1.1.211, 1.1.1.35
   (S)-3-Hydroxyhexanoyl-CoA + Nicotinamide adenine dinucleotide → 3-Oxohexanoyl-CoA + H+ + Nicotinamide adenine dinucleotide - reduced  (cytosol)
   Genes: NC_000913_3_2311 or NC_000913_3_3767

51. 3-hydroxyacyl-CoA dehydrogenase (acetoacetyl-CoA) (HACD1i), EC 1.1.1.35
   (S)-3-Hydroxybutanoyl-CoA + Nicotinamide adenine dinucleotide → Acetoacetyl-CoA + H+ + Nicotinamide adenine dinucleotide - reduced  (cytosol)
   Genes: NC_000913_3_2311 or NC_000913_3_3767

52. 3-ketoacyl-CoA thiolase (KAT1), EC 2.3.1.9
   Acetoacetyl-CoA + Coenzyme A → 2 Acetyl-CoA  (cytosol)
   Genes: NC_000913_3_2312 or NC_000913_3_3766

53. 3-hydroxyacyl-CoA dehydrogenase (3-oxooctadecanoyl-CoA), peroxisomal (HACD8), EC 1.1.1.35
   3-Oxooctadecanoyl-CoA + H+ + Nicotinamide adenine dinucleotide - reduced ⇌ (S)-3-Hydroxyoctadecanoyl-CoA + Nicotinamide adenine dinucleotide  (cytosol)
   Genes: NC_000913_3_2311 or NC_000913_3_3767

54. 3-hydroxyacyl-CoA dehydrogenase (3-oxooctadecanoyl-CoA) (HACD8i), EC 1.1.1.35
   (S)-3-Hydroxyoctadecanoyl-CoA + Nicotinamide adenine dinucleotide → 3-Oxooctadecanoyl-CoA + H+ + Nicotinamide adenine dinucleotide - reduced  (cytosol)
   Genes: NC_000913_3_2311 or NC_000913_3_3767